One subsystem of C_beijerinckii_791 (DriesClose/Validation-PaRMMoSaHN), a genome-scale metabolic model of an organism or community that the file does not name: 3 reactions and 5 genes.

1. oxaloacetate carboxy-lyase (pyruvate-forming), EC 1.1.1.40
   H+ + Oxaloacetate -> CO2 + Pyruvate  (cytosol)
   Genes: HFBJIN_25400 or HFBJIN_20495 or HFBJIN_26290

2. D-4-Hydroxy-2-oxoglutarate glyoxylate-lyase, EC 4.1.1.112, 4.1.1.3, 7.2.4.2
   (2R)-2-hydroxy-4-oxopentanedioate <-> Pyruvate + Glyoxalate  (cytosol)
   Genes: HFBJIN_25400 or HFBJIN_02610 or HFBJIN_09485

3. methyloxaloacetate carboxy-lyase (2-oxobutanoate-forming), EC 4.1.1.112, 4.1.1.3, 7.2.4.2
   H+ + Methyloxaloacetate -> CO2 + 2-Oxobutyrate  (cytosol)
   Genes: HFBJIN_25400

Subsystem: methylgallate degradation